Carnobacterium_maltaromaticum_A42_bc86_testmultiplegenomes (TheMEMOLab/SalmonMicrobialGenomeAtlas_SMGA): Lipopolysaccharide biosynthesis
Organism: Carnobacterium maltaromaticum
16 reactions and 2 genes.
The model file names no subsystems; reactions are grouped by the subsystem or pathway that their identifiers have in BiGG, VMH, KEGG or MetaCyc, so a group may be only a fragment of its pathway.

1. CTP 3 deoxy D manno octulosonate cytidylyltransferase, EC 2.7.7.38
   CTP + 3-Deoxy-D-manno-2-octulosonate → H+ + Diphosphate + CMP-3-deoxy-D-manno-octulosonate  (cytosol)
   Genes: unknown gene

2. CMP 3 deoxy D manno oct 2 ulosonate lipid IVA 3 deoxy D manno oct 2 ulosonate transferase, EC 2.4.99.12
   CMP-3-deoxy-D-manno-octulosonate + 2,3,2'3'-Tetrakis(beta-hydroxymyristoyl)-D-glucosaminyl-1,6-beta-D-glucosamine 1,4'-bisphosphate → H+ + CMP + KDO-lipid IV(A)  (cytosol)
   Genes: unknown gene

3. CMP 3 deoxy D manno oct 2 ulosonate KDO lipid IVA 3 deoxy D manno oct 2 ulosonate transferase, EC 2.4.99.13
   CMP-3-deoxy-D-manno-octulosonate + KDO-lipid IV(A) → H+ + CMP + KDO(2)-lipid IV(A)  (cytosol)
   Genes: unknown gene

4. R05146, EC 2.3.1.-, 2.3.1.241
   KDO(2)-lipid IV(A) + Dodecanoyl-ACP (n-C12:0ACP) → ACP + KDO(2)-lipid IV(A) with laurate  (cytosol)
   Genes: unknown gene

5. R05075, EC 2.3.1.-
   Myristoyl-ACP (n-C14:0ACP) + KDO(2)-lipid IV(A) with laurate → ACP + KDO(2)-lipid (A)  (cytosol)
   Genes: unknown gene

6. D glycero beta D manno heptose 7 phosphate aldose ketose isomerase, EC 5.3.1.28
   Sedoheptulose 7-phosphate → D-Glycero-D-manno-heptose 7-phosphate  (cytosol)
   Genes: unknown gene

7. ATP D glycero beta D manno heptose 7 phosphate 1 phosphotransferase, EC 2.7.1.167
   ATP + D-Glycero-D-manno-heptose 7-phosphate → ADP + H+ + D-Glycero-D-manno-heptose 1,7-bisphosphate  (cytosol)
   Genes: unknown gene

8. D glycero beta D manno heptose 1 7 bisphosphate 7 phosphohydrolase, EC 3.1.3.82
   H2O + D-Glycero-D-manno-heptose 1,7-bisphosphate → Phosphate + D-Glycero-D-manno-heptose 1-phosphate  (cytosol)
   Genes: unknown gene

9. ATP D glycero beta D manno heptose 1 phosphate adenylyltransferase, EC 2.7.7.70
   ATP + D-Glycero-D-manno-heptose 1-phosphate → Diphosphate + ADP-D-glycero-D-manno-heptose  (cytosol)
   Genes: unknown gene

10. ADP D glycero D manno heptose 6 epimerase, EC 5.1.3.20
   ADP-D-glycero-D-manno-heptose → ADP-L-glycero-D-manno-heptose  (cytosol)
   Genes: unknown gene

11. 3 Hydroxytetradecanoly acyl carrier protein UDP N acetyl glucosamine 3 O 3 hydroxytetradecanoyltransferase, EC 2.3.1.129
   H+ + UDP-N-acetyl-D-glucosamine + (R)-3-Hydroxytetradecanoyl-[acyl-carrier protein] → UDP-3-O-(3-hydroxytetradecanoyl)-N-acetylglucosamine + ACP  (cytosol)
   Genes: Carnobacterium_maltaromaticum_A42_bc86__testmultiplegenomes.RAST.CDS.2561 or Carnobacterium_maltaromaticum_A42_bc86__testmultiplegenomes.RAST.CDS.1896

12. UDP 3 O 3R 3 hydroxymyristoyl N acetylglucosamine amidohydrolase, EC 3.5.1.108
   H2O + UDP-3-O-(3-hydroxytetradecanoyl)-N-acetylglucosamine → Acetate + UDP-3-O-(3-hydroxytetradecanoyl)-D-glucosamine  (cytosol)
   Genes: unknown gene

13. 3R 3 hydroxymyristoyl acyl carrier protein UDP 3 O 3R 3 hydroxymyristoyl alpha D glucosamine N acetyltransferase, EC 2.3.1.191
   UDP-3-O-(3-hydroxytetradecanoyl)-D-glucosamine + (R)-3-Hydroxytetradecanoyl-[acyl-carrier protein] → UDP-2,3-bis(3-hydroxytetradecanoyl)glucosamine + ACP  (cytosol)
   Genes: unknown gene

14. UDP 2 3 bis3R 3 hydroxymyristoyl alpha D glucosamine 2 3 bis3R 3 hydroxymyristoyl beta D glucosaminyl 1 phosphate phosphohydrolase, EC 3.6.1.54
   H2O + UDP-2,3-bis(3-hydroxytetradecanoyl)glucosamine → 2 H+ + UMP + 2,3-Bis(3-hydroxytetradecanoyl)-beta-D-glucosaminyl 1-phosphate  (cytosol)
   Genes: unknown gene

15. UDP 2 3 bis3 hydroxytetradecanoylglucosamine 2 3 bis 3 hydroxytetradecanoyl alpha D glucosaminyl 1 phosphate 2 3 bis3 hydroxytetradecanoyl glucosaminyltransferase, EC 2.4.1.182
   UDP-2,3-bis(3-hydroxytetradecanoyl)glucosamine + 2,3-Bis(3-hydroxytetradecanoyl)-beta-D-glucosaminyl 1-phosphate → UDP + Lipid A Disaccharide  (cytosol)
   Genes: unknown gene

16. ATP 2 3 2 3 tetrakis3 hydroxytetradecanoyl D glucosaminyl beta D 1 6 glucosaminyl alpha phosphate 4 O phosphotransferase, EC 2.7.1.130
   ATP + Lipid A Disaccharide → ADP + H+ + 2,3,2'3'-Tetrakis(beta-hydroxymyristoyl)-D-glucosaminyl-1,6-beta-D-glucosamine 1,4'-bisphosphate  (cytosol)
   Genes: unknown gene

Genes: Carnobacterium_maltaromaticum_A42_bc86__testmultiplegenomes.RAST.CDS.2561, Carnobacterium_maltaromaticum_A42_bc86__testmultiplegenomes.RAST.CDS.1896